I49 (AGStecher/OMM12-Resource): melatonin degradation II
Organism: Limosilactobacillus reuteri
18 reactions and 2 genes.

reaction | equation | compartment | EC | gene rule | PMID
rxn01564_c0: Tryptamine:oxygen oxidoreductase(deaminating)(flavin-containing) | H2O + O2 + Tryptamine -> NH3 + H2O2 + Indoleacetaldehyde | cytosol | 1.4.3.4, 1.4.3.9 | QQR14340_1 or QQR14627_1 | -
rxn01715_c0: Tyramine:oxygen oxidoreductase(deaminating)(flavin-containing) | H2O + O2 + Tyramine -> NH3 + H2O2 + 4-Hydroxyphenylacetaldehyde | cytosol | 1.4.3.4, 1.4.3.9 | QQR14340_1 or QQR14627_1 | -
rxn01833_c0: Aminoacetone:oxygen oxidoreductase(deaminating)(flavin-containing) | H2O + O2 + Aminoacetone -> NH3 + 2-Oxopropanal + H2O2 | cytosol | 1.4.3.4, 1.4.3.9 | QQR14340_1 or QQR14627_1 | -
rxn01836_c0: 4-[(1R)-2-Amino-1-hydroxyethyl]-1,2-benzenediol:oxygen oxidoreductase(deaminating)(flavin-containing) | H2O + O2 + Arterenol -> NH3 + H2O2 + 3,4-Dihydroxymandelaldehyde | cytosol | 1.4.3.4, 1.4.3.9 | QQR14340_1 or QQR14627_1 | -
rxn01903_c0: Phenethylamine:oxygen oxidoreductase (deaminating) | H2O + O2 + Phenethylamine -> NH3 + H2O2 + alpha-Tolualdehyde | cytosol | 1.4.3.4, 1.4.3.9 | QQR14340_1 or QQR14627_1 | -
rxn02081_c0: 5-Hydroxytryptamine:oxygen oxidoreductase(deaminating)(flavin-containing) | H2O + O2 + Serotonin -> NH3 + H2O2 + 5-Hydroxyindoleacetaldehyde | cytosol | 1.4.3.4, 1.4.3.9 | QQR14340_1 or QQR14627_1 | -
rxn02087_c0: 4-[(1R)-1-Hydroxy-2-(methylamino)ethyl]-1,2-benzenediol:oxygen oxidoreductase(deaminating)(flavin-containing) | H2O + O2 + L-Adrenaline -> H2O2 + Methanamine + 3,4-Dihydroxymandelaldehyde | cytosol | 1.4.3.4, 1.4.3.9 | QQR14340_1 or QQR14627_1 | -
rxn02826_c0: N-Acetylputrescine:oxygen oxidoreductase(deaminating)(flavin-containing) | H2O + O2 + N-Acetylputrescine -> NH3 + H2O2 + N4-Acetylaminobutanal | cytosol | 1.4.3.4, 1.4.3.9 | QQR14340_1 or QQR14627_1 | -
rxn02993_c0: 4-(2-Aminoethyl)-1,2-benzenediol:oxygen oxidoreductase(deaminating)(flavin-containing) | H2O + O2 + Dopamine -> NH3 + H2O2 + Protocatechuatealdehyde | cytosol | 1.4.3.4, 1.4.3.9 | QQR14340_1 or QQR14627_1 | -
rxn03195_c0: N-Methylhistamine:oxygen oxidoreductase (deaminating) (copper-containing) | H2O + O2 + 3-Methylhistamine -> NH3 + H2O2 + Methylimidazoleacetaldehyde | cytosol | 1.4.3.4, 1.4.3.9 | QQR14340_1 or QQR14627_1 | -
rxn03342_c0: 3-Methoxytyramine:oxygen oxidoreductase (deaminating) (copper-containing) | H2O + O2 + 3-Methoxytyramine -> NH3 + H2O2 + 3-Methoxy-4-hydroxyphenylacetaldehyde | cytosol | 1.4.3.4, 1.4.3.9 | QQR14340_1 or QQR14627_1 | -
rxn03345_c0: L-Normetanephrine:oxygen oxidoreductase (deaminating) (copper-containing) | H2O + O2 + L-Normetanephrine -> NH3 + H2O2 + 3-Methoxy-4-hydroxyphenylglycolaldehyde | cytosol | 1.4.3.4, 1.4.3.9 | QQR14340_1 or QQR14627_1 | -
rxn03346_c0: L-Metanephrine:oxygen oxidoreductase (deaminating) (flavin-containing) | H2O + O2 + L-Metanephrine -> H2O2 + Methanamine + 3-Methoxy-4-hydroxyphenylglycolaldehyde | cytosol | 1.4.3.4, 1.4.3.9 | QQR14340_1 or QQR14627_1 | -
rxn03358_c0: 3-Hydroxykynurenamine:oxygen oxidoreductase(deaminating)(flavin-containing) | O2 + 3-Hydroxykynurenamine -> NH3 + H2O2 + Quinoline-4,8-diol | cytosol | 1.4.3.4, 1.4.3.9 | QQR14340_1 or QQR14627_1 | -
rxn03359_c0: 5-Hydroxykynurenamine:oxygen oxidoreductase(deaminating)(flavin-containing) | O2 + 5-Hydroxykynurenamine -> NH3 + H2O2 + Quinoline-4,6-diol | cytosol | 1.4.3.4, 1.4.3.9 | QQR14340_1 or QQR14627_1 | -
rxn11875_c0: didemethylcitalopram:oxygen oxidoreductase(deaminating)(flavin-containing) | H2O + O2 + Didemethylcitalopram -> NH3 + H2O2 + Citalopram aldehyde | cytosol | 1.4.3.4, 1.4.3.9 | QQR14340_1 or QQR14627_1 | -
rxn12038_c0: Citalopram:oxygen oxidoreductase(deaminating)(flavin-containing) | H2O + O2 + Citalopram -> H2O2 + Citalopram aldehyde + (CH3)2NH | cytosol | 1.4.3.4, 1.4.3.9 | QQR14340_1 or QQR14627_1 | -
rxn12039_c0: Demethylcitalopram:oxygen oxidoreductase(deaminating)(flavin-containing) | H2O + O2 + Demethylcitalopram -> H2O2 + Methanamine + Citalopram aldehyde | cytosol | 1.4.3.4, 1.4.3.9 | QQR14340_1 or QQR14627_1 | -

Genes: QQR14340_1, QQR14627_1